Lysine degradation in Flavobacterium sp.
Subsystem of Flavobacterium_sp__S21_bc17__testmultiplegenomes_RAST_fbamodel_SEED_model (TheMEMOLab/SalmonMicrobialGenomeAtlas_SMGA), a genome-scale metabolic model of Flavobacterium sp.. It holds 3 reactions and 2 genes.
The model file names no subsystems; reactions are grouped by the subsystem or pathway that their identifiers have in BiGG, VMH, KEGG or MetaCyc, so a group may be only a fragment of its pathway.

1. Butanoyl-CoA:(acceptor) 2,3-oxidoreductase (rxn00868_c0), EC 1.3.1.44, 1.3.8.1
   NADH + H+ + Crotonyl-CoA → NAD + Butyryl-CoA  (cytosol_0)
   Genes: Flavobacterium_sp._S21_bc17__testmultiplegenomes.RAST.CDS.2448

2. 6-Amino-2-oxohexanoate cyclation (rxn02916_c0)
   2-Oxo-6-aminocaproate → H2O + H+ + delta1-Piperideine-2-carboxylate  (cytosol_0)
   Genes: unknown gene

3. N6-(L-1,3-Dicarboxypropyl)-L-lysine:NAD+ oxidoreductase (rxn01662_c0), EC 1.5.1.9
   H2O + NAD + Saccharopine ⇌ NADH + L-Glutamate + H+ + 2-Aminoadipate 6-semialdehyde  (cytosol_0)
   Genes: Flavobacterium_sp._S21_bc17__testmultiplegenomes.RAST.CDS.1167